One subsystem of Path2Models BMID000000142676, a genome-scale metabolic model of Thermus oshimai JL-2: 18 reactions and 10 genes.
The model assigns no subsystems; reactions are grouped by the KEGG pathway of their KEGG reaction, so a group may be only a fragment of its pathway. Arrows are two-way because the pipeline did not curate directions.

- H(+) + NADH(2-) + acetoacetyl-CoA(4-) <-> (S)-3-hydroxybutanoyl-CoA(4-) + NAD(+) in the intracellular. (S)-3-Hydroxybutanoyl-CoA:NAD+ oxidoreductase (EC 1.1.1.157, 1.1.1.211, 1.1.1.35), encoded by THEOS_RS07605 or THEOS_RS06395. KEGG R01975.
- H2O + crotonoyl-CoA(4-) <-> (S)-3-hydroxybutanoyl-CoA(4-) in the intracellular. (S)-3-Hydroxybutanoyl-CoA hydro-lyase (EC 4.2.1.-, 4.2.1.116, 4.2.1.17, 4.2.1.55), encoded by THEOS_RS10470 or THEOS_RS08875. KEGG R03026.
- H(+) + NADH(2-) + 3-oxohexanoyl-CoA <-> (S)-3-hydroxyhexanoyl-CoA + NAD(+) in the intracellular. (S)-hydroxyhexanoyl-CoA:NAD+ oxidoreductase (EC 1.1.1.211, 1.1.1.35), encoded by THEOS_RS07605. KEGG R04748.
- H2O + trans-hex-2-enoyl-CoA <-> (S)-3-hydroxyhexanoyl-CoA in the intracellular. (S)-Hydroxyhexanoyl-CoA hydro-lyase (EC 4.2.1.-, 4.2.1.17, 4.2.1.74), encoded by THEOS_RS10470. KEGG R04749.
- H(+) + NADH(2-) + 3-oxooctanoyl-CoA <-> (S)-3-hydroxyoctanoyl-CoA + NAD(+) in the intracellular. (S)-hydroxyoctanoyl-CoA:NAD+ oxidoreductase (EC 1.1.1.211, 1.1.1.35), encoded by THEOS_RS07605. KEGG R04745.
- H2O + trans-oct-2-enoyl-CoA <-> (S)-3-hydroxyoctanoyl-CoA in the intracellular. (S)-Hydroxyoctanoyl-CoA hydro-lyase (EC 4.2.1.17, 4.2.1.74), encoded by THEOS_RS10470. KEGG R04746.
- H(+) + NADH(2-) + 3-oxodecanoyl-CoA <-> (S)-3-hydroxydecanoyl-CoA + NAD(+) in the intracellular. (S)-hydroxydecanoyl-CoA:NAD+ oxidoreductase (EC 1.1.1.211, 1.1.1.35), encoded by THEOS_RS07605. KEGG R04743.
- H2O + trans-dec-2-enoyl-CoA <-> (S)-3-hydroxydecanoyl-CoA in the intracellular. (S)-Hydroxydecanoyl-CoA hydro-lyase (EC 4.2.1.17, 4.2.1.74), encoded by THEOS_RS10470. KEGG R04744.
- H(+) + NADH(2-) + 3-oxolauroyl-CoA <-> (S)-3-hydroxylauroyl-CoA + NAD(+) in the intracellular. (S)-3-hydroxydodecanoyl-CoA:NAD+ oxidoreductase (EC 1.1.1.211, 1.1.1.35), encoded by THEOS_RS07605. KEGG R04741.
- H2O + trans-dodec-2-enoyl-CoA(4-) <-> (S)-3-hydroxylauroyl-CoA in the intracellular. (S)-3-Hydroxydodecanoyl-CoA hydro-lyase (EC 4.2.1.17, 4.2.1.74), encoded by THEOS_RS10470. KEGG R04170.
- H(+) + NADH(2-) + 3-oxotetradecanoyl-CoA <-> (S)-3-hydroxytetradecanoyl-CoA + NAD(+) in the intracellular. (S)-3-Hydroxytetradecanoyl-CoA:NAD+ oxidoreductase (EC 1.1.1.211, 1.1.1.35), encoded by THEOS_RS07605. KEGG R04739.
- H2O + trans-tetradec-2-enoyl-CoA <-> (S)-3-hydroxytetradecanoyl-CoA in the intracellular. (S)-3-Hydroxytetradecanoyl-CoA hydro-lyase (EC 4.2.1.17, 4.2.1.74), encoded by THEOS_RS10470. KEGG R04740.
- H(+) + NADH(2-) + 3-oxopalmitoyl-CoA(4-) <-> NAD(+) + (S)-3-hydroxypalmitoyl-CoA in the intracellular. (S)-3-Hydroxyhexadecanoyl-CoA:NAD+ oxidoreductase (EC 1.1.1.211, 1.1.1.35), encoded by THEOS_RS07605. KEGG R04737.
- H2O + (E)-hexadec-2-enoyl-CoA <-> (S)-3-hydroxypalmitoyl-CoA in the intracellular. (S)-3-Hydroxyhexadecanoyl-CoA hydro-lyase (EC 4.2.1.17, 4.2.1.74), encoded by THEOS_RS10470. KEGG R04738.
- CoA + 3-oxohexanoyl-CoA <-> acetyl-CoA(4-) + butanoyl-CoA in the intracellular. butanoyl-CoA:acetyl-CoA C-butanoyltransferase (EC 2.3.1.155, 2.3.1.16, 2.3.1.9), encoded by THEOS_RS03885. KEGG R01177.
- CoA + acetoacetyl-CoA(4-) <-> 2 acetyl-CoA(4-) in the intracellular. Acetyl-CoA:acetyl-CoA C-acetyltransferase (EC 2.3.1.16, 2.3.1.9), encoded by THEOS_RS03885. KEGG R00238.
- H(+) + CO(2) + crotonoyl-CoA(4-) + FADH2 <-> 2 H(+) + glutaryl-CoA(5-) + FAD in the intracellular. Glutaryl-CoA:(acceptor) 2,3-oxidoreductase (decarboxylating) (EC 1.3.8.6, 1.3.99.7), encoded by THEOS_RS02780. KEGG R02487.
- diphosphate(3-) + AMP + palmitoyl-CoA <-> palmitate + CoA + ATP in the intracellular. Palmitate:CoA ligase (AMP-forming) (EC 6.2.1.12, 6.2.1.3), encoded by THEOS_RS06900 or THEOS_RS08270 or THEOS_RS08775 or THEOS_RS08855. KEGG R01280.

Subsystem: Fatty acid degradation